One subsystem of P2_D4 (Mvgnu/glyclact), a genome-scale metabolic model of an organism or community that the file does not name: 27 reactions and 1 gene.
The model file names no subsystems; reactions are grouped by the subsystem or pathway that their identifiers have in BiGG, VMH, KEGG or MetaCyc, so a group may be only a fragment of its pathway.

1. 3 Hydroxyacyl ACPCoA Transacylase
   (R)-3-Hydroxyoctanoyl-[acyl-carrier protein] + Coenzyme A <-> Acyl carrier protein + (R)-Hydroxyoctanoyl-CoA  (cytosol)

2. 3 hydroxyacyl Coa dehydratase   3R  3 hydroxyoctanoyl CoA
   (R)-Hydroxyoctanoyl-CoA <-> H2O + Trans-Oct-2-enoyl-CoA  (cytosol)

3. 3R  3 Hydroxyacyl CoANADP oxidoreductase, EC 1.1.1.36
   3-Oxooctanoyl-CoA + H+ + Nicotinamide adenine dinucleotide phosphate - reduced <-> (R)-Hydroxyoctanoyl-CoA + Nicotinamide adenine dinucleotide phosphate  (cytosol)
   Genes: EOLJMFIJ_01681

4. R 3 Hydroxyacid Acyl CoA Synthetase  C121d6
   3 Hydroxydodecanoic 6 en acid + ATP + Coenzyme A -> 3 hydroxy 6Z dodedecenyl CoA + AMP + Diphosphate  (cytosol)

5. R  Hydroxyacyl CoANADP oxidoreductase
   3 oxo 6Z dodedecenyl CoA + H+ + Nicotinamide adenine dinucleotide phosphate - reduced <-> 3 hydroxy 6Z dodedecenyl CoA + Nicotinamide adenine dinucleotide phosphate  (cytosol)
   Genes: EOLJMFIJ_01681

6. 3R  3 Hydroxyacyl CoANADP oxidoreductase, EC 1.1.1.36
   3-Oxodecanoyl-CoA + H+ + Nicotinamide adenine dinucleotide phosphate - reduced <-> (R)-Hydroxydecanoyl-CoA + Nicotinamide adenine dinucleotide phosphate  (cytosol)
   Genes: EOLJMFIJ_01681

7. 3 hydroxyacyl Coa dehydratase   3R  3 hydroxydecanoyl CoA
   (R)-Hydroxydecanoyl-CoA <-> Trans-Dec-2-enoyl-CoA + H2O  (cytosol)

8. R  Hydroxyacyl CoANADP oxidoreductase
   3-Oxododecanoyl-CoA + H+ + Nicotinamide adenine dinucleotide phosphate - reduced <-> (R)-3-Hydroxydodecanoyl-CoA + Nicotinamide adenine dinucleotide phosphate  (cytosol)
   Genes: EOLJMFIJ_01681

9. 3 hydroxyacyl Coa dehydratase   3R  3 hydroxydodecanoyl CoA
   (R)-3-Hydroxydodecanoyl-CoA <-> Trans-Dodec-2-enoyl-CoA + H2O  (cytosol)

10. R  Hydroxyacyl CoANADP oxidoreductase
   3 oxo 5Z dodedecenyl CoA + H+ + Nicotinamide adenine dinucleotide phosphate - reduced <-> (R)-Hydroxydodecanoyl-5-en-CoA + Nicotinamide adenine dinucleotide phosphate  (cytosol)
   Genes: EOLJMFIJ_01681

11. 3R  3 Hydroxyacyl CoANADP oxidoreductase, EC 1.1.1.36
   3-Oxotetradecanoyl-CoA + H+ + Nicotinamide adenine dinucleotide phosphate - reduced <-> (R)-3-hydroxytetradecanoyl-coa + Nicotinamide adenine dinucleotide phosphate  (cytosol)
   Genes: EOLJMFIJ_01681

12. 3 hydroxyacyl Coa dehydratase   3R  3 hydroxytetradecanoyl CoA
   (R)-3-hydroxytetradecanoyl-coa <-> H2O + Trans-Tetradec-2-enoyl-CoA  (cytosol)

13. R  Hydroxyacyl CoANADP oxidoreductase
   3 oxo 5Z tetradecenyl CoA + H+ + Nicotinamide adenine dinucleotide phosphate - reduced <-> 3 hydroxy 5Z tetradecenyl CoA + Nicotinamide adenine dinucleotide phosphate  (cytosol)
   Genes: EOLJMFIJ_01681

14. R  Hydroxyacyl CoANADP oxidoreductase
   3 oxo 7Z tetradecenyl CoA + H+ + Nicotinamide adenine dinucleotide phosphate - reduced <-> (R)-3-hydroxy-cis-myristol-7-eoyl-CoA + Nicotinamide adenine dinucleotide phosphate  (cytosol)
   Genes: EOLJMFIJ_01681

15. R  Hydroxyacyl CoANADP oxidoreductase
   3 oxo 5Z 8Z tetradec dienyl CoA + H+ + Nicotinamide adenine dinucleotide phosphate - reduced <-> 3 hydroxy 5Z 8Z tetradecedienyl CoA + Nicotinamide adenine dinucleotide phosphate  (cytosol)
   Genes: EOLJMFIJ_01681

16. 3R  3 Hydroxyacyl CoANADP oxidoreductase, EC 1.1.1.36
   3-Oxohexanoyl-CoA + H+ + Nicotinamide adenine dinucleotide phosphate - reduced <-> (R)-Hydroxyhexanoyl-CoA + Nicotinamide adenine dinucleotide phosphate  (cytosol)
   Genes: EOLJMFIJ_01681

17. 3 hydroxyacyl Coa dehydratase   3R  3 hydroxyhexanoyl CoA
   (R)-Hydroxyhexanoyl-CoA <-> H2O + Trans-Hex-2-enoyl-CoA  (cytosol)

18. 3R  3 Hydroxyacyl CoANADP oxidoreductase
   3 oxoheptanoyl CoA + H+ + Nicotinamide adenine dinucleotide phosphate - reduced <-> 3 Hydroxyheptanoyl CoA + Nicotinamide adenine dinucleotide phosphate  (cytosol)
   Genes: EOLJMFIJ_01681

19. 3R  3 Hydroxyacyl CoANADP oxidoreductase
   3 Oxononanoyl CoA + H+ + Nicotinamide adenine dinucleotide phosphate - reduced <-> 3 Hydroxynonanoyl CoA + Nicotinamide adenine dinucleotide phosphate  (cytosol)
   Genes: EOLJMFIJ_01681

20. R  Hydroxyacyl CoANADP oxidoreductase
   3 Oxophenyldecanoyl CoA + H+ + Nicotinamide adenine dinucleotide phosphate - reduced <-> 3 Hydroxyphenyldecanoyl CoA + Nicotinamide adenine dinucleotide phosphate  (cytosol)
   Genes: EOLJMFIJ_01681

21. R  Hydroxyacyl CoANADP oxidoreductase
   3 Oxophenylbutanoyl CoA + H+ + Nicotinamide adenine dinucleotide phosphate - reduced <-> 3 Hydroxyphenylbutanoyl CoA + Nicotinamide adenine dinucleotide phosphate  (cytosol)
   Genes: EOLJMFIJ_01681

22. R  Hydroxyacyl CoANADP oxidoreductase
   3 Oxophenylpentanoyl CoA + H+ + Nicotinamide adenine dinucleotide phosphate - reduced <-> 3 Hydroxyphenylpentanoyl CoA + Nicotinamide adenine dinucleotide phosphate  (cytosol)
   Genes: EOLJMFIJ_01681

23. R  Hydroxyacyl CoANADP oxidoreductase
   3 Oxophenylhexanoyl CoA + H+ + Nicotinamide adenine dinucleotide phosphate - reduced <-> 3 Hydroxyphenylhexanoyl CoA + Nicotinamide adenine dinucleotide phosphate  (cytosol)
   Genes: EOLJMFIJ_01681

24. R  Hydroxyacyl CoANADP oxidoreductase
   3 Oxophenylheptanoyl CoA + H+ + Nicotinamide adenine dinucleotide phosphate - reduced <-> 3 Hydroxyphenylheptanoyl CoA + Nicotinamide adenine dinucleotide phosphate  (cytosol)
   Genes: EOLJMFIJ_01681

25. R  Hydroxyacyl CoANADP oxidoreductase
   3 Oxophenyloctanoyl CoA + H+ + Nicotinamide adenine dinucleotide phosphate - reduced <-> 3 Hydroxyphenyloctanoyl CoA + Nicotinamide adenine dinucleotide phosphate  (cytosol)
   Genes: EOLJMFIJ_01681

26. R  Hydroxyacyl CoANADP oxidoreductase
   3 Oxophenylnonanoyl CoA + H+ + Nicotinamide adenine dinucleotide phosphate - reduced <-> 3 Hydroxyphenylnonanoyl CoA + Nicotinamide adenine dinucleotide phosphate  (cytosol)
   Genes: EOLJMFIJ_01681

27. R  Hydroxyacyl CoANADP oxidoreductase
   3 Oxo 6 acetylthiohexanoyl CoA + H+ + Nicotinamide adenine dinucleotide phosphate - reduced <-> 3 Hydroxy 6 acetylthiohexanoyl CoA + Nicotinamide adenine dinucleotide phosphate  (cytosol)
   Genes: EOLJMFIJ_01681

Subsystem: PHAs Metabolism